Alanine and aspartate metabolism in Escherichia coli P0301867 1
Subsystem of AGORA2 Escherichia coli P0301867 1, a genome-scale metabolic model of Escherichia coli P0301867 1, version 2.01. It holds 10 reactions and 13 genes.

- L-alanine ⇌ D-alanine in the cytosol. Alanine Racemase (EC 5.1.1.1), encoded by 1116066.3.1591.peg or 1116066.3.4986.peg. Rhea 20252; KEGG R00401; MetaNetX MNXR95693.
- 2 D-alanine + ATP → ADP + D-Alanyl-D-alanine + proton + hydrogenphosphate in the cytosol. D-alanine--D-alanine ligase (EC 6.3.2.4), no gene assigned. MetaNetX MNXR614.
- D-alanine + Flavin adenine dinucleotide oxidized + Water → Flavin adenine dinucleotide reduced + Ammonium + Pyruvate in the cytosol. D-Amino acid dehydrogenase (EC 1.4.99.1), encoded by ECP03018671_RS07975. MetaNetX MNXR82105.
- N(omega)-(L-Arginino)succinate ⇌ L-arginine + Fumarate in the cytosol. Argininosuccinate Lyase (EC 4.3.2.1), encoded by 1116066.3.1521_25.peg or 1116066.3.4893_26.peg. Rhea 24023; KEGG R01086; MetaNetX MNXR95948.
- L-aspartate + ATP + L-citrulline → AMP + N(omega)-(L-Arginino)succinate + proton + Diphosphate in the cytosol. Argininosuccinate Synthase (EC 6.3.4.5), encoded by 1116066.3.3938_23.peg. Rhea 10935; KEGG R01954; MetaNetX MNXR95949.
- L-aspartate + ATP + L-glutamine + Water → AMP + L-asparagine + L-glutamate + proton + Diphosphate in the cytosol. Asparagine Synthase (Glutamine-Hydrolysing) (EC 6.3.5.4), encoded by 1116066.3.1024_11.peg. Rhea 12231; KEGG R00578; MetaNetX MNXR96059.
- L-asparagine + Water → L-aspartate + Ammonium in the cytosol. L-Asparagine Amidohydrolase / Cyanoamino Acid Metabolism / Nitrogen Metabolism Ec:3.5.1.1 Ec:3.5.1.38, encoded by 1116066.3.2238_16.peg or 1116066.3.3667_15.peg. MetaNetX MNXR81754.
- L-aspartate + ATP + Ammonium → AMP + L-asparagine + proton + Diphosphate in the cytosol. asparagine synthetase (EC 6.3.1.1), encoded by 1116066.3.4630.peg. MetaNetX MNXR81756.
- L-aspartate → Fumarate + Ammonium in the cytosol. L-aspartase (EC 4.3.1.1), encoded by ECP03018671_RS25745. Rhea 16604; KEGG R00490; MetaNetX MNXR96099.
- 2-Oxoglutarate + L-aspartate ⇌ L-glutamate + Oxaloacetate in the cytosol. Aspartate Transaminase (EC 2.6.1.1), encoded by 1116066.3.1307.peg or 1116066.3.5437.peg. Rhea 21827; KEGG R00355; MetaNetX MNXR96079.